metaCycRxns (SysBioChalmers/RAVEN): ethylene biosynthesis V (engineered)
Organism: an organism or community that the file does not name
8 reactions.

1. 2-Phospho-D-glycerate 2,3-phosphomutase (3PGAREARR-RXN), EC 5.4.2.12
   2-Phospho-D-glycerate <=> 3-Phosphoglycerate

2. 2-Phospho-D-glycerate hydro-lyase (2PGADEHYDRAT-RXN), EC 4.2.1.11
   2-Phospho-D-glycerate <=> Phosphoenolpyruvate + H2O

3. PEP carboxylase (PEPCARBOX-RXN), EC 4.1.1.31
   H2CO3 + Phosphoenolpyruvate => Oxaloacetate + Phosphate

4. Citrate oxaloacetate-lyase ((pro-3S)-CH2COO- -> acetyl-CoA) (CITSYN-RXN), EC 2.3.3.16, 2.3.3.1
   Acetyl-CoA + Oxaloacetate + H2O => Citrate + CoA + H+

5. citrate hydro-lyase (ACONITATEDEHYDR-RXN)
   Citrate <=> cis-Aconitate + H2O

6. cis-aconitate hydratase (ACONITATEHYDR-RXN)
   cis-Aconitate + H2O <=> D-threo-Isocitric acid

7. IDH (ambiguous) (ISOCITDEH-RXN), EC 1.1.1.42
   NADP + D-threo-Isocitric acid <=> 2-Oxoglutarate + CO2 + NADPH

8. 2-oxoglutarate dioxygenase (ethylene-forming) (RXN-12538), EC 1.13.12.19
   2-Oxoglutarate + O2 + 2 H+ => 3 CO2 + Ethylene + H2O
   Evidence: PMID 1445291, 1770346